One subsystem of bin_38 (hariszaf/microbetag), a genome-scale metabolic model of an organism or community that the file does not name: 26 reactions and 24 genes.
The model file names no subsystems; reactions are grouped by the subsystem or pathway that their identifiers have in BiGG, VMH, KEGG or MetaCyc, so a group may be only a fragment of its pathway.

1. Adenylosuccinate synthase, EC 6.3.4.4
   L-Aspartate + GTP + IMP → N6-(1,2-Dicarboxyethyl)-AMP + GDP + 2 H+ + Phosphate  (cytosol)
   Genes: bin_38_peg_835

2. Adenylsuccinate lyase, EC 4.3.2.2
   N6-(1,2-Dicarboxyethyl)-AMP ⇌ AMP + Fumarate  (cytosol)
   Genes: bin_38_peg_2638

3. Adenylosuccinate lyase, EC 4.3.2.2
   (S)-2-[5-Amino-1-(5-phospho-D-ribosyl)imidazole-4-carboxamido]succinate ⇌ 5-Amino-1-(5-Phospho-D-ribosyl)imidazole-4-carboxamide + Fumarate  (cytosol)
   Genes: bin_38_peg_2638

4. Phosphoribosylaminoimidazolecarboxamide formyltransferase, EC 2.1.2.3
   10-Formyltetrahydrofolate + 5-Amino-1-(5-Phospho-D-ribosyl)imidazole-4-carboxamide ⇌ 5-Formamido-1-(5-phospho-D-ribosyl)imidazole-4-carboxamide + 5,6,7,8-Tetrahydrofolate  (cytosol)
   Genes: bin_38_peg_974

5. IMP cyclohydrolase, EC 2.1.2.3, 3.5.4.10
   H2O + IMP ⇌ 5-Formamido-1-(5-phospho-D-ribosyl)imidazole-4-carboxamide  (cytosol)
   Genes: bin_38_peg_974

6. Phosphoribosylglycinamide formyltransferase, EC 2.1.2.2
   10-Formyltetrahydrofolate + N1-(5-Phospho-D-ribosyl)glycinamide ⇌ N2-Formyl-N1-(5-phospho-D-ribosyl)glycinamide + H+ + 5,6,7,8-Tetrahydrofolate  (cytosol)
   Genes: bin_38_peg_699

7. Phosphoribosylformylglycinamidine synthase, EC 6.3.5.3
   ATP + N2-Formyl-N1-(5-phospho-D-ribosyl)glycinamide + L-Glutamine + H2O → ADP + 2-(Formamido)-N1-(5-phospho-D-ribosyl)acetamidine + L-Glutamate + 2 H+ + Phosphate  (cytosol)
   Genes: bin_38_peg_2756

8. Phosphoribosylaminoimidazole synthase, EC 6.3.3.1
   ATP + 2-(Formamido)-N1-(5-phospho-D-ribosyl)acetamidine → ADP + 5-amino-1-(5-phospho-D-ribosyl)imidazole + H+ + Phosphate  (cytosol)
   Genes: bin_38_peg_701

9. Phosphoribosylaminoimidazole carboxylase, EC 6.3.4.18
   5-amino-1-(5-phospho-D-ribosyl)imidazole + ATP + Bicarbonate → 5-phosphoribosyl-5-carboxyaminoimidazole + ADP + H+ + Phosphate  (cytosol)
   Genes: bin_38_peg_250

10. Phosphoribosylaminoimidazole carboxylase (mutase rxn), EC 5.4.99.18
   5-amino-1-(5-phospho-D-ribosyl)imidazole-4-carboxylate ⇌ 5-phosphoribosyl-5-carboxyaminoimidazole  (cytosol)
   Genes: bin_38_peg_251

11. Fumarate dependent DHORD, EC 1.3.98.1
   (S)-Dihydroorotate + Fumarate → Orotate + Succinate  (cytosol)
   Genes: bin_38_peg_2237

12. Orotate phosphoribosyltransferase, EC 2.4.2.10
   Orotidine 5'-phosphate + Diphosphate ⇌ Orotate + 5-Phospho-alpha-D-ribose 1-diphosphate  (cytosol)
   Genes: bin_38_peg_1677

13. Glutamine phosphoribosyldiphosphate amidotransferase, EC 2.4.2.14
   L-Glutamine + H2O + 5-Phospho-alpha-D-ribose 1-diphosphate → L-Glutamate + Diphosphate + 5-Phospho-beta-D-ribosylamine  (cytosol)
   Genes: bin_38_peg_1977

14. Phosphoribosylglycinamide synthase, EC 6.3.4.13
   ATP + Glycine + 5-Phospho-beta-D-ribosylamine ⇌ ADP + N1-(5-Phospho-D-ribosyl)glycinamide + H+ + Phosphate  (cytosol)
   Genes: bin_38_peg_977

15. GAR transformylase-T, EC 2.1.2.-
   ATP + Formate + N1-(5-Phospho-D-ribosyl)glycinamide → ADP + N2-Formyl-N1-(5-phospho-D-ribosyl)glycinamide + H+ + Phosphate  (cytosol)
   Genes: bin_38_peg_883

16. Aspartate carbamoyltransferase, EC 2.1.3.2
   L-Aspartate + Carbamoyl phosphate → N-Carbamoyl-L-aspartate + H+ + Phosphate  (cytosol)
   Genes: bin_38_peg_2062

17. Dihydroorotase, EC 3.5.2.3
   (S)-Dihydroorotate + H2O ⇌ N-Carbamoyl-L-aspartate + H+  (cytosol)
   Genes: bin_38_peg_84

18. CTP synthase (glutamine), EC 6.3.4.2
   ATP + L-Glutamine + H2O + UTP → ADP + CTP + L-Glutamate + 2 H+ + Phosphate  (cytosol)
   Genes: bin_38_peg_206

19. Dihydoorotic acid dehydrogenase (quinone8)
   (S)-Dihydroorotate + Ubiquinone-8 → Orotate + Ubiquinol-8  (cytosol)
   Genes: bin_38_peg_2237

20. Dihydroorotic acid (menaquinone-8)
   (S)-Dihydroorotate + Menaquinone 8 → Menaquinol 8 + Orotate  (cytosol)
   Genes: bin_38_peg_2237

21. IMP dehydrogenase, EC 1.1.1.205
   H2O + IMP + NAD+ → H+ + NADH + Xanthosine 5'-phosphate  (cytosol)
   Genes: bin_38_peg_2241

22. GMP synthase, EC 6.3.5.2
   ATP + Ammonium + Xanthosine 5'-phosphate → AMP + GMP + 2 H+ + Diphosphate  (cytosol)
   Genes: bin_38_peg_2240

23. GMP synthase, EC 6.3.5.2
   ATP + L-Glutamine + H2O + Xanthosine 5'-phosphate → AMP + L-Glutamate + GMP + 2 H+ + Diphosphate  (cytosol)
   Genes: bin_38_peg_2240

24. Orotidine-5'-phosphate decarboxylase, EC 4.1.1.23
   H+ + Orotidine 5'-phosphate → CO2 + UMP  (cytosol)
   Genes: bin_38_peg_1407

25. Phosphoribosylaminoimidazolesuccinocarboxamide synthase, EC 6.3.2.6
   5-amino-1-(5-phospho-D-ribosyl)imidazole-4-carboxylate + L-Aspartate + ATP → (S)-2-[5-Amino-1-(5-phospho-D-ribosyl)imidazole-4-carboxamido]succinate + ADP + H+ + Phosphate  (cytosol)
   Genes: bin_38_peg_1026

26. YUMP synthetase
   Alpha-D-Ribose 5-phosphate + Uracil ⇌ H2O + Pseudouridine 5 phosphate  (cytosol)
   Genes: bin_38_peg_142 or bin_38_peg_174 or (bin_38_peg_1743 and bin_38_peg_44)

Genes: bin_38_peg_2638, bin_38_peg_835, bin_38_peg_974, bin_38_peg_250, bin_38_peg_251, bin_38_peg_2062, bin_38_peg_206, bin_38_peg_2237, bin_38_peg_84, bin_38_peg_699, bin_38_peg_883, bin_38_peg_1977, bin_38_peg_2240, bin_38_peg_2241, bin_38_peg_1407, bin_38_peg_1677, bin_38_peg_977, bin_38_peg_701, bin_38_peg_1026, bin_38_peg_2756, bin_38_peg_142, bin_38_peg_174, bin_38_peg_1743, bin_38_peg_44

Subsystem: Purine and Pyrimidine Biosynthesis